One subsystem of Generated by homology with MetaCyc database (JunGeng/Microbiota-D3), a genome-scale metabolic model of an organism or community that the file does not name: 8 reactions and 7 genes.

1. fructose-bisphosphate aldolase;fructose-1,6-bisphosphate aldolase;D-fructose-1,6-bisphosphate D-glyceraldehyde-3-phosphate-lyase (glycerone-phosphate-forming);fructose bisphosphate aldolase;D-fructose 1,6-bisphosphate aldolase, EC 4.1.2.13
   beta-D-fructose 1,6-bisphosphate ⇌ glycerone phosphate + D-glyceraldehyde 3-phosphate  (system)
   Genes: WP_004847590.1

2. triose phosphate isomerase;D-glyceraldehyde-3-phosphate aldose-ketose-isomerase;triosephosphate isomerase;triose-phosphate isomerase, EC 5.3.1.1
   D-glyceraldehyde 3-phosphate ⇌ glycerone phosphate  (system)
   Genes: WP_009242573.1 or WP_022003232.1

3. glyceraldehyde-3-phosphate dehydrogenase;NAD-dependent glyceraldehyde-3-phosphate dehydrogenase;NAD+-dependent glyceraldehyde-3-phosphate dehydrogenase;glyceraldehyde 3-phosphate dehydrogenase, EC 1.2.1.12
   D-glyceraldehyde 3-phosphate + NAD+ + phosphate ⇌ 3-phospho-D-glyceroyl-phosphate + NADH + H+  (system)
   Genes: WP_004846406.1

4. phosphoglycerate kinase;3-phosphoglycerate kinase, EC 2.7.2.3
   ATP + 3-phospho-D-glycerate ⇌ ADP + 3-phospho-D-glyceroyl-phosphate  (system)
   Genes: WP_009242573.1

5. transketolase;D-fructose 6-phosphate:D-glyceraldehyde-3-phosphate glycolaldehydetransferase, EC 2.2.1.1
   D-erythrose 4-phosphate + D-xylulose 5-phosphate ⇌ beta-D-fructofuranose 6-phosphate + D-glyceraldehyde 3-phosphate  (system)
   Genes: WP_009242941.1

6. transketolase;sedoheptulose-7-phosphate:D-glyceraldehyde-3-phosphate glycoaldehyde transferase, EC 2.2.1.1
   Sedoheptulose7-phosphate + D-glyceraldehyde 3-phosphate ⇌ ribose-5-phosphate + D-xylulose 5-phosphate  (system)
   Genes: WP_009242941.1

7. ribose-5-phosphate isomerase;ribose-5-phosphate isomerase A;ribose 5-phosphate isomerase, EC 5.3.1.6
   ribose-5-phosphate ⇌ D-ribulose 5-phosphate  (system)
   Genes: WP_004845911.1

8. ribulose-phosphate 3-epimerase;ribulose phosphate 3-epimerase;pentose-5-phosphate 3-epimerase, EC 5.1.3.1
   D-ribulose 5-phosphate ⇌ D-xylulose 5-phosphate  (system)
   Genes: WP_004845890.1

Subsystem: formaldehyde assimilation III (dihydroxyacetone cycle)